One subsystem of AGORA2 Enterobacter nov ERR2221354, a genome-scale metabolic model of Enterobacter nov ERR2221354, version 2.01: 4 reactions and 2 genes.

reaction | equation | compartment | EC | gene rule | PMID
a-galactosidase (stachyose) | H2O + Stachyose <=> D-Galactose + Raffinose | cytosol | 3.2.1.22 | ERR2221354.contigs.RAST.CDS.1136 | -
Raffinose galactohydrolase | H2O + Raffinose => D-Galactose + Sucrose | cytosol | 3.2.1.22 | ERR2221354.contigs.RAST.CDS.1136 | -
raffinose hydrolyzing enzyme | H2O + Raffinose => D-Fructose + Melibiose | cytosol | 3.2.1.26 | ERR2221354.contigs.RAST.CDS.1280 | -
a-galactosidase (melibiose) | H2O + Melibiose => D-Galactose + D-glucose | cytosol | 3.2.1.22 | ERR2221354.contigs.RAST.CDS.1136 | -

Genes: ERR2221354.contigs.RAST.CDS.1136, ERR2221354.contigs.RAST.CDS.1280

Subsystem: Plant polysaccharide degradation